Transport, Mitochondrial in Saccharomyces cerevisiae S288C
Subsystem of Results_151006_Aerobic_0.25_iMM904_NADcorrected_1127_FTHFLm_g_m_n_c (tlawrence3/Tasmanian-Devil), a genome-scale metabolic model of Saccharomyces cerevisiae S288C. It holds 57 reactions and 7 genes.
The model file names no subsystems; reactions are grouped by the subsystem or pathway that their identifiers have in BiGG, VMH, KEGG or MetaCyc, so a group may be only a fragment of its pathway.

1. 2 Dehydro 3 deoxy D arabino heptonate7 phohsphate mitochondrial transport via diffusion (R_2DDA7Ptm)
   2 Dehydro 3 deoxy D arabino heptonate 7 phosphate [cytosol] <-> 2 Dehydro 3 deoxy D arabino heptonate 7 phosphate [mitochondrion]

2. 2 Methylbutanal transport  mitochondrial (R_2MBALDtm)
   2_methylbutyraldehyde [cytosol] <-> 2_methylbutyraldehyde [mitochondrion]

3. 2 methyl 1 butanol transport  mitochondrial (R_2MBTOHtm)
   2 methyl 1 butanol [cytosol] <-> 2 methyl 1 butanol [mitochondrion]

4. 2 methylpropanal transport  mitochondrial (R_2MPPALtm)
   2_methylpropanal [cytosol] <-> 2_methylpropanal [mitochondrion]

5. 2obut transporter  mitochondrial (R_2OBUTtm)
   2_Oxobutanoate [cytosol] <-> 2_Oxobutanoate [mitochondrion]

6. 2 phenylethanol reversible transport  mitochondrial (R_2PHETOHtm)
   2_phenylethanol [mitochondrion] <-> 2_phenylethanol [cytosol]

7. 2 Isopropylmalate transport  diffusion  mitochondrial (R_3C3HMPtm)
   3 Carboxy 3 hydroxy 4 methylpentanoate [cytosol] <-> 3 Carboxy 3 hydroxy 4 methylpentanoate [mitochondrion]

8. 3 Hexaprenyl 4 5 dihydroxybenzoate transport  mitochondrial (R_3DH5HPBtm)
   3 Hexaprenyl 4 5 dihydroxybenzoate [cytosol] <-> 3 Hexaprenyl 4 5 dihydroxybenzoate [mitochondrion]

9. 3 methylbutanal transport  mitochondrial (R_3MBALDtm)
   3_Methylbutanal [cytosol] <-> 3_Methylbutanal [mitochondrion]

10. 3 methyl 2 oxobutanoate transport  diffusion  mitochondrial (R_3MOBtm)
   3 Methyl 2 oxobutanoate [cytosol] <-> 3 Methyl 2 oxobutanoate [mitochondrion]

11. 3 Methyl 2 oxopentanoate transport  diffusion  mitochondrial (R_3MOPtm)
   S 3 Methyl 2 oxopentanoate [cytosol] <-> S 3 Methyl 2 oxopentanoate [mitochondrion]

12. 3 Octaprenyl 4 hydroxybenzoate mitochondrial transport (R_3OPHB_5tm)
   3 Hexaprenyl 4 hydroxybenzoate [cytosol] <-> 3 Hexaprenyl 4 hydroxybenzoate [mitochondrion]

13. 4 Aminobenzoate mitochondrial transport via diffusion (R_4ABZtm)
   4_Aminobenzoate [cytosol] <-> 4_Aminobenzoate [mitochondrion]

14. 4 Hydroxybenzoate mitochondrial transport (R_4HBZtm)
   4_Hydroxybenzoate [cytosol] <-> 4_Hydroxybenzoate [mitochondrion]

15. Acetaldehyde mitochondrial diffusion (R_ACALDtm)
   Acetaldehyde [mitochondrion] <-> Acetaldehyde [cytosol]

16. O acetylcarnintine transport into mitochondria via diffusion (R_ACRNtm)
   O_Acetylcarnitine [cytosol] -> O_Acetylcarnitine [mitochondrion]

17. Acetate transport  mitochondrial (R_ACtm)
   Acetate [cytosol] <-> Acetate [mitochondrion]

18. S adenosyl L homocysteine reversible transport  mitochondrial (R_AHCYStm)
   S Adenosyl L homocysteine [cytosol] <-> S Adenosyl L homocysteine [mitochondrion]

19. Alanine transport from mitochondia to cytoplasm (R_ALAtmi)
   L_Alanine [mitochondrion] -> L_Alanine [cytosol]

20. S Adenosyl L methionine reversible transport  mitochondrial (R_AMETtm)
   S Adenosyl L methionine [cytosol] <-> S Adenosyl L methionine [mitochondrion]
   Genes: PET8

21. Aspartate mitochondrial transport via proton symport (R_ASPt2m)
   L_Aspartate [cytosol] <-> L_Aspartate [mitochondrion]

22. Citrate transport  mitochondrial (R_CITtbm)
   Citrate [cytosol] + Phosphoenolpyruvate [mitochondrion] <-> Citrate [mitochondrion] + Phosphoenolpyruvate [cytosol]
   Genes: CTP1

23. Citrate transport  mitochondrial (R_CITtam)
   Citrate [cytosol] + L_Malate [mitochondrion] <-> Citrate [mitochondrion] + L_Malate [cytosol]
   Genes: CTP1

24. Citrate transport  mitochondrial (R_CITtcm)
   Citrate [cytosol] + Isocitrate [mitochondrion] <-> Citrate [mitochondrion] + Isocitrate [cytosol]
   Genes: CTP1

25. Malate transport  mitochondrial (R_MALtm)
   L_Malate [cytosol] <-> L_Malate [mitochondrion]
   Genes: DIC1

26. CO2 transport  diffusion   mitochondrial (R_CO2tm)
   CO2 [cytosol] <-> CO2 [mitochondrion]

27. Carnithine acetylcarnithine carrier  mitochondrial (R_CRNCARtm)
   O_Acetylcarnitine [cytosol] + L_Carnitine [mitochondrion] -> O_Acetylcarnitine [mitochondrion] + L_Carnitine [cytosol]
   Genes: CRC1

28. L carnitine transport out of mitochondria via diffusion (R_CRNtim)
   L_Carnitine [mitochondrion] -> L_Carnitine [cytosol]

29. Dihydroxyacetone phosphate transport  mitochondrial (R_DHAPtm)
   Dihydroxyacetone_phosphate [mitochondrion] -> Dihydroxyacetone_phosphate [cytosol]

30. Dhnpt mitochondrial transport (R_DHNPTtm), EC 5.1.99.
   Dihydroneopterin [cytosol] <-> Dihydroneopterin [mitochondrion]

31. Dihydropteroate mitochondrial transport via diffusion (R_DHPTtm)
   Dihydropteroate [cytosol] <-> Dihydropteroate [mitochondrion]

32. D lactate transport  mitochondrial (R_D_LACtm)
   D_Lactate [cytosol] <-> D_Lactate [mitochondrion]

33. D lactatepyruvate antiport  mitochondrial (R_D_LACt2m)
   D_Lactate [cytosol] + Pyruvate [mitochondrion] <-> D_Lactate [mitochondrion] + Pyruvate [cytosol]

34. Pyruvate mitochondrial transport via proton symport (R_PYRt2m)
   Pyruvate [cytosol] <-> Pyruvate [mitochondrion]

35. D erythrose 4 phosphate mtiochondrial transport via diffusion (R_E4Ptm)
   D Erythrose 4 phosphate [cytosol] <-> D Erythrose 4 phosphate [mitochondrion]

36. Ethanol transport to mitochondria  diffusion (R_ETOHtm)
   Ethanol [cytosol] <-> Ethanol [mitochondrion]

37. Formate mitochondrial transport (R_FORtm)
   Formate [mitochondrion] -> Formate [cytosol]

38. Glycoaldehyde mitochondrial transport (R_GCALDtm)
   Glycolaldehyde [cytosol] <-> Glycolaldehyde [mitochondrion]

39. L glutamate transport into mitochondria via hydroxide ion antiport (R_GLUt5m)
   L_Glutamate [cytosol] -> L_Glutamate [mitochondrion]

40. Glycerol 3 phosphate shuttle (R_GLYC3Ptm)
   Glycerol 3 phosphate [cytosol] -> Glycerol 3 phosphate [mitochondrion]

41. Glycine mitochondrial transport via proton symport (R_GLYt2m)
   Glycine [cytosol] <-> Glycine [mitochondrion]

42. Isoamyl alcohol transport  mitochondrial (R_IAMOHtm)
   Isoamyl_alcohol [cytosol] <-> Isoamyl_alcohol [mitochondrion]

43. Isobutyl alcohol transport  mitochondrial (R_IBUTOHtm)
   isobutyl_alcohol [cytosol] <-> isobutyl_alcohol [mitochondrion]

44. Indole 3 acetaldehyde mitochondrial transport via diffusion (R_ID3ACALDtm)
   Indole 3 acetaldehyde [cytosol] <-> Indole 3 acetaldehyde [mitochondrion]

45. Isoleucine transport from mitochondria to cytosol (R_ILEtmi)
   L_Isoleucine [mitochondrion] -> L_Isoleucine [cytosol]

46. Tryptophol transport  mitochondrial (R_IND3ETHtm)
   Indole 3 ethanol [cytosol] <-> Indole 3 ethanol [mitochondrion]

47. Isopentenyl diphosphate transport  mitochondrial (R_IPDPtm)
   Isopentenyl_diphosphate [cytosol] <-> Isopentenyl_diphosphate [mitochondrion]

48. Oxaloacetate transport  mitochondrial (R_OAAt2m)
   Oxaloacetate [cytosol] <-> Oxaloacetate [mitochondrion]
   Genes: OAC1

49. Phenylacetaldehyde transport  mitochondrial (R_PACALDtm)
   Phenylacetaldehyde [cytosol] <-> Phenylacetaldehyde [mitochondrion]

50. All trans Pentaprenyl diphosphate transport  mitochondrial (R_PENDPtm)
   all trans Pentaprenyl diphosphate [cytosol] <-> all trans Pentaprenyl diphosphate [mitochondrion]

51. L proline transport  mitochondrial (R_PROtm)
   L_Proline [cytosol] <-> L_Proline [mitochondrion]

52. Serine mitochondrial transport via proton symport (R_SERt2m)
   L_Serine [cytosol] <-> L_Serine [mitochondrion]

53. Threonine mitochondrial transport via proton symport (R_THRt2m)
   L_Threonine [cytosol] <-> L_Threonine [mitochondrion]

54. Valine reversible mitochondrial transport via proton symport (R_VALt2m)
   L_Valine [cytosol] <-> L_Valine [mitochondrion]

55. Fumarate reductase  cytosolicmitochondrial (R_FRDcm), EC 1.3.5.1, 1.3.99.1
   Fumarate -> Succinate  (cytosol)
   Genes: FRD1

56. Succinate transport  mitochondrial (R_SUCCtm)
   Succinate [cytosol] -> Succinate [mitochondrion]
   Genes: DIC1

57. Succinate fumarate transport  mitochondrial (R_SUCFUMtm)
   Fumarate [mitochondrion] + Succinate [cytosol] -> Fumarate [cytosol] + Succinate [mitochondrion]
   Genes: SFC1 or DIC1

Genes: PET8, CTP1, CRC1, FRD1, DIC1, OAC1, SFC1